Cell Envelope Biosynthesis, Cellulose Metabolism in an organism or community that the file does not name
Subsystem of SRR9219989.asm1 (Gibbons-Lab/2021_microbiome_course_data), a genome-scale metabolic model of an organism or community that the file does not name. It holds 3 reactions and 5 genes.
The model file names no subsystems; reactions are grouped by the subsystem or pathway that their identifiers have in BiGG, VMH, KEGG or MetaCyc, so a group may be only a fragment of its pathway.

reaction | equation | compartment | EC | gene rule | PMID
CELLS: Cellulose synthase  UDP forming | H2O [cytosol] + 4 UDPglucose [cytosol] → Cellulose (n=4 repeating units) [periplasm] + 4 H+ [cytosol] + 4 UDP [cytosol] | several | - | k141_185_10 and k141_185_7 and k141_185_8 | -
CELASEpp: Endo 1 4 D glucanase cellolose | Cellulose (n=4 repeating units) + H2O → 2 Cellobiose | periplasm | - | k141_185_9 | -
BGLApp: Beta glucosidase  periplasmic | Cellobiose + H2O → 2 D-Glucose | periplasm | - | k141_112_7 | -

Genes: k141_112_7, k141_185_9, k141_185_10, k141_185_7, k141_185_8